Reactions with no subsystem in Oligella urethralis DSM 7531
Subsystem of EMBL GEMs Oligella urethralis DSM 7531, a genome-scale metabolic model of Oligella urethralis DSM 7531. It holds 16 reactions and 10 genes.

- NAD+ + 1-Propanol <=> H+ + NADH + Propanal in the cytosol. Alcohol dehydrogenase (propanol) (EC 1.1.1.202), encoded by DYH35_RS02855 [WP_018025864_1].
- O-Acetyl-L-serine + Thiosulfate => Acetate + S-Sulfo-L-cysteine in the cytosol. CYSS2 (EC 2.5.1.47), encoded by cysM [WP_018026125_1].
- (S)-3-Hydroxydodecanoyl-CoA <=> H2O + Trans Dodec 2 enoyl CoA in the cytosol. 3 hydroxyacyl CoA dehydratase  3 hydroxydodecanoyl CoA, encoded by DYH35_RS08665 [WP_018026789_1].
- Glutaredoxin (oxidized) + 2 Reduced glutathione => Glutaredoxin (reduced) + Oxidized glutathione in the cytosol. Glutaredoxin reductase (EC 1.8.4.2), encoded by grxC [WP_018026892_1].
- 4-Hydroxy-2-oxopentanoate => Acetaldehyde + Pyruvate in the cytosol. HOPNTAL3 (EC 4.1.3.39), encoded by dmpG [WP_018026826_1].
- Acetaldehyde + H+ + NADPH => Ethanol + NADP+ in the cytosol. Alcohol dehydrogenase (ethanol, NADP) (EC 1.1.1.71), encoded by DYH35_RS05380 [WP_018027183_1].
- 3-Oxohexanoyl-CoA + CoA => Acetyl-CoA + Butanoyl-CoA in the cytosol. 3-ketoacyl-CoA thiolase (EC 2.3.1.9), encoded by DYH35_RS00060 [WP_018025335_1] or DYH35_RS10250 [WP_018026686_1].
- Acetoacetyl-CoA + Acetyl-CoA + H2O => CoA + H+ + Hydroxymethylglutaryl CoA in the cytosol. Hydroxymethylglutaryl CoA synthase (ir) (EC 2.3.3.10), no gene assigned.
- 3-Oxooctanoyl-CoA + CoA => Acetyl-CoA + Hexanoyl-CoA (n-C6:0CoA) in the cytosol. 3-ketoacyl-CoA thiolase (EC 2.3.1.9), encoded by DYH35_RS10250 [WP_018026686_1].
- 3-Oxodecanoyl-CoA + CoA => Acetyl-CoA + Octanoyl-CoA (n-C8:0CoA) in the cytosol. 3-ketoacyl-CoA thiolase (EC 2.3.1.9), encoded by DYH35_RS10250 [WP_018026686_1].
- 3-Oxododecanoyl-CoA + CoA => Acetyl-CoA + Decanoyl-CoA (n-C10:0CoA) in the cytosol. 3-ketoacyl-CoA thiolase (EC 2.3.1.9), encoded by DYH35_RS10250 [WP_018026686_1].
- 3-Oxotetradecanoyl-CoA + CoA => Acetyl-CoA + Dodecanoyl-CoA (n-C12:0CoA) in the cytosol. 3-ketoacyl-CoA thiolase (EC 2.3.1.9), encoded by DYH35_RS10250 [WP_018026686_1].
- 3-Oxohexadecanoyl-CoA + CoA => Acetyl-CoA + Tetradecanoyl-CoA (n-C14:0CoA) in the cytosol. 3-ketoacyl-CoA thiolase (EC 2.3.1.9), encoded by DYH35_RS10250 [WP_018026686_1].
- 3-Phospho-D-glycerate <=> D-Glycerate 2-phosphate in the cytosol. Phosphoglycerate mutase (EC 5.4.2.12), encoded by DYH35_RS08500 [WP_018025652_1].
- L-Glutamate + N-Succinyl-2-L-amino-6-oxoheptanedioate => 2-Oxoglutarate + N-Succinyl-LL-2,6-diaminoheptanedioate in the cytosol. Succinyldiaminopimelate transaminase (EC 2.6.1.17), encoded by DYH35_RS10365 [WP_018026663_1].
- 0.000215957 10-Formyltetrahydrofolate + 0.497466 L-Alanine + 0.000215957 S-Adenosyl-L-methionine + 0.286451 L-Arginine + 0.233442 L-Asparagine + 0.233442 L-Aspartate + 52.4155 ATP + 0.00504062 Calcium + 0.00504062 Chloride + 0.000557809 CoA + 9.68419e-05 Co2+ + 0.129292 CTP + 0.000686609 Cu2+ + 0.0886878 L-Cysteine + 0.0253397 DATP + 0.0261638 DCTP + 0.0261638 DGTP + 0.0253397 DTTP + 0.000215957 FAD + 0.00650293 Fe2+ + 0.00756142 Fe3+ + 0.254849 L-Glutamine + 0.254849 L-Glutamate + 0.59329 Glycine + 0.208303 GTP + 47.0666 H2O + 0.0917461 L-Histidine + 0.281354 L-Isoleucine + 0.189029 Potassium + 0.436303 L-Leucine + 0.332324 L-Lysine + 0.148832 L-Methionine + 0.00840103 Magnesium + 0.000215957 5,10-Methylenetetrahydrofolate + 0.000669178 Mn2+ + 9.68419e-05 Menaquinol 8 + 0.00177318 NAD+ + 0.000432883 NADP+ + 0.179414 L-Phenylalanine + 0.214074 L-Proline + 0.000215957 Pyridoxal 5'-phosphate + 0.000215957 Riboflavin + 0.208977 L-Serine + 0.004201 Sulfate + 0.000215957 5,6,7,8-Tetrahydrofolate + 0.000215957 Thiamine diphosphate + 0.245675 L-Threonine + 0.0550478 L-Tryptophan + 0.133541 L-Tyrosine + 0.0968419 Undecaprenyl-diphospho-N-acetylmuramoyl-(N-acetylglucosamine)-L-ala-D-glu-meso-2,6-diaminopimeloyl-D-ala-D-ala + 0.139553 UTP + 0.409798 L-Valine + 0.000330231 Zinc => 52.2462 ADP + 52.2462 H+ + 52.242 Phosphate + 0.749462 Diphosphate in the cytosol. Biomass reaction, no gene assigned.